Riboflavin metabolism in Arabidopsis thaliana
Subsystem of Model Exported from COBRA Toolbox (emilpaulitz/PCM), a genome-scale metabolic model of Arabidopsis thaliana. It holds 12 reactions and 3 genes.

1. GTP 7,8-8,9-dihydrolase (diphosphate-forming), EC 3.5.4.25
   4 H2O, water + Guanosine triphosphate <=> 2 Orthophosphate + Formate + H+, proton + 2,5-Diamino-6-(5-phospho-D-ribosylamino)pyrimidin-4(3H)-one  (chloroplast)
   Genes: HYC85_001619

2. 5-amino-6-(5-phospho-D-ribitylamino)uracil phosphohydrolase, EC 3.1.3.104
   H2O, water + 5-Amino-6-(5'-phospho-D-ribitylamino)uracil <=> Orthophosphate + 2 H+, proton + 5-Amino-6-(1-D-ribitylamino)uracil  (chloroplast)
   Genes: HYC85_022907

3. D-ribulose 5-phosphate formate-lyase (L-3,4-dihydroxybutan-2-one 4-phosphate-forming), EC 4.1.99.12
   H+, proton + Ribulose 5-phosphate => Formate + L-3,4-Dihydroxybutan-2-one 4-phosphate  (chloroplast)
   Genes: HYC85_001619

4. lumazine synthase; 2.5.1.78
   5-Amino-6-(1-D-ribitylamino)uracil + L-3,4-Dihydroxybutan-2-one 4-phosphate <=> 2 H2O, water + Orthophosphate + 2 H+, proton + 6,7-Dimethyl-8-(D-ribityl)lumazine  (chloroplast)

5. diaminohydroxyphosphoribosylaminopyrimidine deaminase; 3.5.4.26
   H2O, water + H+, proton + 2,5-Diamino-6-(5-phospho-D-ribosylamino)pyrimidin-4(3H)-one => Ammonia + 5-Amino-6-(5'-phosphoribosylamino)uracil  (chloroplast)

6. aminodioxyphosphoribosylaminopyrimidine reductase; 1.1.1.193
   NADPH + H+, proton + 5-Amino-6-(5'-phosphoribosylamino)uracil => NADP+ + 5-Amino-6-(5'-phospho-D-ribitylamino)uracil  (chloroplast)

7. FMN phosphatase; 3.1.3.102
   H2O, water + FMN; Riboflavin-5-phosphate => Orthophosphate + 2 H+, proton + Riboflavin  (chloroplast)
   Genes: HYC85_014163

8. riboflavin kinase; 2.7.1.26
   Adenosine 5-triphosphate + H+, proton + Riboflavin => Adenosine 5-diphosphate + FMN; Riboflavin-5-phosphate  (chloroplast)

9. FAD synthase; 2.7.7.2
   Adenosine 5-triphosphate + H+, proton + FMN; Riboflavin-5-phosphate => Diphosphate, Pyrophosphate + FAD; Flavin adenine dinucleotide  (chloroplast)

10. FADH2:NADP+ oxidoreductase, EC 1.5.1.30, 1.5.1.45
   NADPH + H+, proton + FAD; Flavin adenine dinucleotide <=> NADP+ + FADH2  (chloroplast)
   Genes: unknown gene
   Note: Added for modeling purpose. Some way of activating FAD must be present

11. riboflavin transporter
   Riboflavin [chloroplast] => Riboflavin [cytosol]
   Note: Riboflavin produced in chloroplasts and metabolized in plastid, cytosol, mitochondrion according to Sandoval et al 2008 ( 10.1074/jbc.M803416200 )

12. riboflavin synthase; 2.5.1.9
   2 6,7-Dimethyl-8-(D-ribityl)lumazine => 5-Amino-6-(1-D-ribitylamino)uracil + Riboflavin  (chloroplast)